# Degradation of aromatic compounds - Cupriavidus metallidurans
KEGG pathway rme01220
Organism: Cupriavidus metallidurans (Prokaryotes > Bacteria > Betaproteobacteria > Cupriavidus)
Derived from the reference map by orthology, which does not show that the pathway is active here.
Class: Pathway map

Microorganisms are known to be capable of degrading diverse chemical substances including man-made chemicals in the environment that are mostly aromatic compounds. This diagram illustrates combination patterns of reaction modules for biodegradation of aromatic compounds, consisting of three main types of ring dihydroxylation modules, followed by meta- or ortho-cleavage modules, together with an optional preprocessing module for converting methyl group to carboxyl group on the aromatic ring.

[Catechol meta-cleavage, catechol => acetyl-CoA / 4-methylcatechol => propanoyl-CoA (module M00569, complete in this genome)]
1) Catechol => 2-Hydroxymuconate semialdehyde. Catechol + Oxygen <=> 2-Hydroxymuconate semialdehyde (R00816, EC 1.13.11.2). Catalysed by catechol 2,3-dioxygenase: dmpB (Rmet_1324).
2) 2-Hydroxymuconate semialdehyde => 2-Hydroxymuconate. 2-Hydroxymuconate semialdehyde + NAD+ + H2O <=> 2-Hydroxymuconate + NADH + H+ (R02762, EC 1.2.1.85). Catalysed by aminomuconate-semialdehyde/2-hydroxymuconate-6-semialdehyde dehydrogenase: dmpC (Rmet_1322), amnC (Rmet_5206).
3) 2-Hydroxymuconate <=> gamma-Oxalocrotonate (R03966, EC 5.3.2.6). Catalysed by 4-oxalocrotonate tautomerase: Rmet_0808, nahJ (Rmet_1317), Rmet_3080.
4) gamma-Oxalocrotonate => 2-Hydroxy-2,4-pentadienoate. gamma-Oxalocrotonate <=> 2-Hydroxy-2,4-pentadienoate + CO2 (R02602, EC 4.1.1.77). Catalysed by 2-oxo-3-hexenedioate decarboxylase: dmpH (Rmet_1318), amnE (Rmet_5210).
Alternative to steps 2-4: 2-Hydroxymuconate semialdehyde => 2-Hydroxy-2,4-pentadienoate. 2-Hydroxy-2,4-pentadienoate + Formate <=> 2-Hydroxymuconate semialdehyde + H2O (R02604, EC 3.7.1.9). Catalysed by 2-hydroxymuconate-semialdehyde hydrolase: Rmet_1306.
5) 2-Hydroxy-2,4-pentadienoate => 4-Hydroxy-2-oxopentanoate. 2-Hydroxy-2,4-pentadienoate + H2O <=> 4-Hydroxy-2-oxopentanoate (R02601, EC 4.2.1.80). Catalysed by 2-keto-4-pentenoate hydratase: mhpD (Rmet_5207); 2-oxopent-4-enoate/cis-2-oxohex-4-enoate hydratase: xylJ (Rmet_1321).
6) 4-Hydroxy-2-oxopentanoate => Pyruvate + Acetaldehyde. Acetaldehyde + Pyruvate <=> 4-Hydroxy-2-oxopentanoate (R00750, EC 4.1.3.39). Catalysed by 4-hydroxy 2-oxovalerate aldolase: mhpE (Rmet_5209); 4-hydroxy-2-oxovalerate/4-hydroxy-2-oxohexanoate aldolase: bphI (Rmet_1319).
7) Acetaldehyde => Acetyl-CoA. Acetaldehyde + CoA + NAD+ <=> Acetyl-CoA + NADH + H+ (R00228, EC 1.2.1.10). Catalysed by acetaldehyde dehydrogenase: mhpF (Rmet_5208); acetaldehyde/propanal dehydrogenase: mhpF (Rmet_1320).
8) New starting compound: 4-Methylcatechol => 2-Hydroxy-5-methyl-cis,cis-muconic semialdehyde. 4-Methylcatechol + Oxygen <=> 2-Hydroxy-5-methyl-cis,cis-muconic semialdehyde (R05295, EC 1.13.11.2). Catalysed by catechol 2,3-dioxygenase: dmpB.
9) 2-Hydroxy-5-methyl-cis,cis-muconic semialdehyde => 2-Hydroxy-5-methyl-cis,cis-muconate. 2-Hydroxy-5-methyl-cis,cis-muconic semialdehyde + NAD+ + H2O <=> 2-Hydroxy-5-methyl-cis,cis-muconate + NADH + H+ (R05353, EC 1.2.1.85). Catalysed by aminomuconate-semialdehyde/2-hydroxymuconate-6-semialdehyde dehydrogenase: dmpC, amnC.
10) 2-Hydroxy-5-methyl-cis,cis-muconate <=> 2-Oxo-5-methyl-cis-muconate (R05389, EC 5.3.2.6). Catalysed by 4-oxalocrotonate tautomerase: Rmet_0808, nahJ, Rmet_3080.
11) 2-Oxo-5-methyl-cis-muconate => 2-Hydroxy-cis-hex-2,4-dienoate. 2-Oxo-5-methyl-cis-muconate <=> 2-Hydroxy-cis-hex-2,4-dienoate + CO2 (R05374, EC 4.1.1.77). Catalysed by 2-oxo-3-hexenedioate decarboxylase: dmpH, amnE.
Alternative to steps 9-11: 2-Hydroxy-5-methyl-cis,cis-muconic semialdehyde => 2-Hydroxy-cis-hex-2,4-dienoate. 2-Hydroxy-5-methyl-cis,cis-muconic semialdehyde + H2O <=> Formate + 2-Hydroxy-cis-hex-2,4-dienoate (R05865, EC 3.7.1.9). Catalysed by 2-hydroxymuconate-semialdehyde hydrolase: Rmet_1306.
12) 2-Hydroxy-cis-hex-2,4-dienoate => 4-Hydroxy-2-oxohexanoic acid. 2-Hydroxy-cis-hex-2,4-dienoate + H2O <=> 4-Hydroxy-2-oxohexanoic acid (R05864, EC 4.2.1.132). Catalysed by 2-oxopent-4-enoate/cis-2-oxohex-4-enoate hydratase: xylJ.
13) 4-Hydroxy-2-oxohexanoic acid => Pyruvate + Propanal. Propanal + Pyruvate <=> 4-Hydroxy-2-oxohexanoic acid (R05298, EC 4.1.3.43). Catalysed by 4-hydroxy-2-oxovalerate/4-hydroxy-2-oxohexanoate aldolase: bphI.
14) Propanal => Propanoyl-CoA. Propanal + NAD+ + CoA <=> Propanoyl-CoA + NADH + H+ (R09097, EC 1.2.1.87). Catalysed by acetaldehyde/propanal dehydrogenase: mhpF.

[Benzoate degradation, benzoate => catechol / methylbenzoate => methylcatechol (module M00551, complete in this genome)]
1) Benzoate => (1R,6S)-1,6-Dihydroxycyclohexa-2,4-diene-1-carboxylate. Benzoate + NADH + H+ + Oxygen <=> (1R,6S)-1,6-Dihydroxycyclohexa-2,4-diene-1-carboxylate + NAD+ (R05621, EC 1.14.12.10). Catalysed by benzoate/toluate 1,2-dioxygenase subunit alpha: benA (Rmet_4882); benzoate/toluate 1,2-dioxygenase subunit beta: benB (Rmet_4883); benzoate/toluate 1,2-dioxygenase reductase component: benC (Rmet_4884).
2) (1R,6S)-1,6-Dihydroxycyclohexa-2,4-diene-1-carboxylate => Catechol. (1R,6S)-1,6-Dihydroxycyclohexa-2,4-diene-1-carboxylate + NAD+ <=> Catechol + NADH + CO2 + H+ (R00813, EC 1.3.1.25). Catalysed by dihydroxycyclohexadiene carboxylate dehydrogenase: benD (Rmet_4885).
3) New starting compound: Toluate => cis-1,2-Dihydroxy-4-methylcyclohexa-3,5-diene-1-carboxylate. Toluate + Oxygen + NADH + H+ <=> cis-1,2-Dihydroxy-4-methylcyclohexa-3,5-diene-1-carboxylate + NAD+ (R05290, EC 1.14.12.-). Catalysed by benzoate/toluate 1,2-dioxygenase subunit alpha: benA; benzoate/toluate 1,2-dioxygenase subunit beta: benB; benzoate/toluate 1,2-dioxygenase reductase component: benC.
4) cis-1,2-Dihydroxy-4-methylcyclohexa-3,5-diene-1-carboxylate => 4-Methylcatechol. cis-1,2-Dihydroxy-4-methylcyclohexa-3,5-diene-1-carboxylate + NAD+ <=> 4-Methylcatechol + CO2 + NADH + H+ (R05292, EC 1.3.1.67). Catalysed by dihydroxycyclohexadiene carboxylate dehydrogenase: benD.
5) New starting compound: o-Toluate => 1,2-Dihydroxy-6-methylcyclohexa-3,5-dienecarboxylate. o-Toluate + Oxygen + NADH + H+ <=> 1,2-Dihydroxy-6-methylcyclohexa-3,5-dienecarboxylate + NAD+ (R05428, EC 1.14.12.-). Catalysed by benzoate/toluate 1,2-dioxygenase subunit alpha: benA; benzoate/toluate 1,2-dioxygenase subunit beta: benB; benzoate/toluate 1,2-dioxygenase reductase component: benC.
6) 1,2-Dihydroxy-6-methylcyclohexa-3,5-dienecarboxylate => 2,3-Dihydroxytoluene. 1,2-Dihydroxy-6-methylcyclohexa-3,5-dienecarboxylate + NAD+ <=> 2,3-Dihydroxytoluene + NADH + CO2 + H+ (R05314, EC 1.3.1.68). Catalysed by dihydroxycyclohexadiene carboxylate dehydrogenase: benD.
7) New starting compound: m-Methylbenzoate => 1,6-Dihydroxy-5-methylcyclohexa-2,4-dienecarboxylate. m-Methylbenzoate + NADH + Oxygen + H+ <=> 1,6-Dihydroxy-5-methylcyclohexa-2,4-dienecarboxylate + NAD+ (R05665, EC 1.14.12.-). Catalysed by benzoate/toluate 1,2-dioxygenase subunit alpha: benA; benzoate/toluate 1,2-dioxygenase subunit beta: benB; benzoate/toluate 1,2-dioxygenase reductase component: benC.
8) 1,6-Dihydroxy-5-methylcyclohexa-2,4-dienecarboxylate => 2,3-Dihydroxytoluene. 1,6-Dihydroxy-5-methylcyclohexa-2,4-dienecarboxylate + NAD+ <=> 2,3-Dihydroxytoluene + CO2 + NADH + H+ (R05309, EC 1.3.1.-). Catalysed by dihydroxycyclohexadiene carboxylate dehydrogenase: benD.

[Catechol ortho-cleavage, catechol => 3-oxoadipate (module M00568, complete in this genome)]
1) Catechol => cis,cis-Muconate. Catechol + Oxygen <=> cis,cis-Muconate (R00817, EC 1.13.11.1). Catalysed by catechol 1,2-dioxygenase: catA (Rmet_1781), catA (Rmet_4881).
2) cis,cis-Muconate <=> (S)-5-Oxo-2,5-dihydrofuran-2-acetate (R06989, EC 5.5.1.1). Catalysed by muconate cycloisomerase: catB (Rmet_4878).
3) (S)-5-Oxo-2,5-dihydrofuran-2-acetate <=> 2-Oxo-2,3-dihydrofuran-5-acetate (R06990, EC 5.3.3.4). Catalysed by muconolactone D-isomerase: catC2 (Rmet_4677), catC (Rmet_4877).
4) 2-Oxo-2,3-dihydrofuran-5-acetate => 3-Oxoadipate. 2-Oxo-2,3-dihydrofuran-5-acetate + H2O <=> 3-Oxoadipate (R02991, EC 3.1.1.24). Catalysed by 3-oxoadipate enol-lactonase: Rmet_0084, catD2 (Rmet_4676), catD (Rmet_4875); 3-oxoadipate enol-lactonase / 4-carboxymuconolactone decarboxylase: pcaD (Rmet_4016).

[Benzene degradation, benzene => catechol (module M00548, complete in this genome)]
1) Benzene => Phenol. Benzene + Oxygen + NADH + H+ <=> Phenol + NAD+ + H2O (R10042, EC 1.14.13.244). Catalysed by phenol/toluene 2-monooxygenase (NADH) P3/A3: tomA3 (Rmet_1328), phyC (Rmet_1784); phenol/toluene 2-monooxygenase (NADH) P1/A1: tomA1 (Rmet_1330), phyA (Rmet_1786); phenol/toluene 2-monooxygenase (NADH) P2/A2: tomA2 (Rmet_1329), phyB (Rmet_1785); phenol/toluene 2-monooxygenase (NADH) P4/A4: tomA4 (Rmet_1327), phyD (Rmet_1783); phenol/toluene 2-monooxygenase (NADH) P5/A5: tomA5 (Rmet_1326), phyE (Rmet_1782); phenol/toluene 2-monooxygenase (NADH) P0/A0: tomA0 (Rmet_1331), Rmet_1787.
2) Phenol => Catechol. Phenol + Oxygen + NADH + H+ <=> Catechol + NAD+ + H2O (R10043, EC 1.14.13.244). Catalysed by phenol/toluene 2-monooxygenase (NADH) P3/A3: tomA3, phyC; phenol/toluene 2-monooxygenase (NADH) P1/A1: tomA1, phyA; phenol/toluene 2-monooxygenase (NADH) P2/A2: tomA2, phyB; phenol/toluene 2-monooxygenase (NADH) P4/A4: tomA4, phyD; phenol/toluene 2-monooxygenase (NADH) P5/A5: tomA5, phyE; phenol/toluene 2-monooxygenase (NADH) P0/A0: tomA0, Rmet_1787.

[Trans-cinnamate degradation, trans-cinnamate => acetyl-CoA (module M00545, partly present)]
1) trans-Cinnamate => cis-3-(3-Carboxyethenyl)-3,5-cyclohexadiene-1,2-diol. Reaction R06783. No gene is listed for this step.
2) cis-3-(3-Carboxyethenyl)-3,5-cyclohexadiene-1,2-diol => trans-2,3-Dihydroxycinnamate. Reaction R06785. No gene is listed for this step.
3) From the substrate of step 1: trans-Cinnamate => trans-3-Hydroxycinnamate. Reaction R06781. No gene is listed for this step.
4) trans-3-Hydroxycinnamate => trans-2,3-Dihydroxycinnamate. trans-3-Hydroxycinnamate + Oxygen + NADH + H+ <=> trans-2,3-Dihydroxycinnamate + H2O + NAD+ (R06787, EC 1.14.13.127). Catalysed by 3-(3-hydroxy-phenyl)propionate hydroxylase: Rmet_0339.
5) trans-2,3-Dihydroxycinnamate => 2-Hydroxy-6-ketononatrienedioate. Reaction R06788. No gene is listed for this step.
6) 2-Hydroxy-6-ketononatrienedioate => 2-Hydroxy-2,4-pentadienoate. 2-Hydroxy-6-ketononatrienedioate + H2O <=> 2-Hydroxy-2,4-pentadienoate + Fumarate (R06789, EC 3.7.1.14). Catalysed by 2-hydroxy-6-oxonona-2,4-dienedioate hydrolase: Rmet_6150.
7) 2-Hydroxy-2,4-pentadienoate => 4-Hydroxy-2-oxopentanoate. Reaction R02601 (mhpD, xylJ), as in step 5 of module M00569.
8) 4-Hydroxy-2-oxopentanoate => Acetaldehyde. Reaction R00750 (mhpE, bphI), as in step 6 of module M00569.
9) Acetaldehyde => Acetyl-CoA. Reaction R00228 (mhpF), as in step 7 of module M00569.

[Further reactions]
5-Carboxymethyl-2-hydroxymuconate <=> 5-Carboxy-2-oxohept-3-enedioate (R04379, EC 5.3.3.10). Catalysed by 5-carboxymethyl-2-hydroxymuconate isomerase: hpcD (Rmet_4733).
Toluene => Benzyl alcohol. Benzyl alcohol + 2 Oxidized ferredoxin + H2O <=> Toluene + Oxygen + 2 Reduced ferredoxin + 2 H+ (R02550, EC 1.14.13.-). Catalysed by toluene monooxygenase system protein A: tmoA (Rmet_1316); toluene monooxygenase system protein B: tmoB (Rmet_1315); toluene monooxygenase system ferredoxin subunit: tmoC (Rmet_1314); toluene monooxygenase system protein D: tmoD (Rmet_1313); toluene monooxygenase system protein E: tmoE (Rmet_1312); toluene monooxygenase electron transfer component: Rmet_1311.
2-Hydroxycyclohexane-1-carbonyl-CoA => 2-Oxocyclohexane-1-carbonyl-CoA. 2-Hydroxycyclohexane-1-carbonyl-CoA + NAD+ <=> 2-Oxocyclohexane-1-carbonyl-CoA + NADH + H+ (R05582, EC 1.1.1.-). Catalysed by 2-hydroxycyclohexanecarboxyl-CoA dehydrogenase: Rmet_2604.
Phthalate => cis-4,5-Dihydroxycyclohexa-1(6),2-diene-1,2-dicarboxylate. Phthalate + Oxygen + NADH + H+ <=> cis-4,5-Dihydroxycyclohexa-1(6),2-diene-1,2-dicarboxylate + NAD+ (R03630, EC 1.14.12.7). Catalysed by phthalate 4,5-dioxygenase: Rmet_5548.
Succinate + 2-Hydroxy-2,4-pentadienoate => 2-Hydroxy-6-oxonona-2,4-diene-1,9-dioate. 2-Hydroxy-2,4-pentadienoate + Succinate <=> 2-Hydroxy-6-oxonona-2,4-diene-1,9-dioate + H2O (R02603, EC 3.7.1.14). Catalysed by 2-hydroxy-6-oxonona-2,4-dienedioate hydrolase: Rmet_6150.
4-Methylcatechol => 3-Methyl-cis,cis-hexadienedioate. 4-Methylcatechol + Oxygen <=> 3-Methyl-cis,cis-hexadienedioate (R05299, EC 1.13.11.1). Catalysed by catechol 1,2-dioxygenase: catA.
3-Methyl-cis,cis-hexadienedioate <=> 3-Methylmuconolactone (R09229, EC 5.5.1.1). Catalysed by muconate cycloisomerase: catB.
Toluate => cis-1,2-Dihydroxy-4-methylcyclohexa-3,5-diene-1-carboxylate. Toluate + Oxygen + NADPH + H+ <=> cis-1,2-Dihydroxy-4-methylcyclohexa-3,5-diene-1-carboxylate + NADP+ (R05291, EC 1.14.12.-). Catalysed by benzoate/toluate 1,2-dioxygenase subunit alpha: benA; benzoate/toluate 1,2-dioxygenase subunit beta: benB; benzoate/toluate 1,2-dioxygenase reductase component: benC.
cis-1,2-Dihydroxy-4-methylcyclohexa-3,5-diene-1-carboxylate => 4-Methylcatechol. cis-1,2-Dihydroxy-4-methylcyclohexa-3,5-diene-1-carboxylate + NADP+ <=> 4-Methylcatechol + CO2 + NADPH + H+ (R05293, EC 1.3.1.67). Catalysed by dihydroxycyclohexadiene carboxylate dehydrogenase: benD.
3,4-Dihydroxybenzoate => 3-Carboxy-cis,cis-muconate. 3,4-Dihydroxybenzoate + Oxygen <=> 3-Carboxy-cis,cis-muconate (R01631, EC 1.13.11.3). Catalysed by protocatechuate 3,4-dioxygenase, alpha subunit: pcaG (Rmet_4014); protocatechuate 3,4-dioxygenase, beta subunit: pcaH (Rmet_4013).
3-Carboxy-cis,cis-muconate => 2-Carboxy-2,5-dihydro-5-oxofuran-2-acetate. 2-Carboxy-2,5-dihydro-5-oxofuran-2-acetate <=> 3-Carboxy-cis,cis-muconate (R03307, EC 5.5.1.2). Catalysed by 3-carboxy-cis,cis-muconate cycloisomerase: pcaB (Rmet_4015).
2-Carboxy-2,5-dihydro-5-oxofuran-2-acetate => 2-Oxo-2,3-dihydrofuran-5-acetate. 2-Carboxy-2,5-dihydro-5-oxofuran-2-acetate <=> 2-Oxo-2,3-dihydrofuran-5-acetate + CO2 (R03470, EC 4.1.1.44). Catalysed by 3-oxoadipate enol-lactonase / 4-carboxymuconolactone decarboxylase: pcaD.
4-Hydroxybenzoate => 3,4-Dihydroxybenzoate. 4-Hydroxybenzoate + Oxygen + NADPH + H+ <=> 3,4-Dihydroxybenzoate + NADP+ + H2O (R01298, EC 1.14.13.2). Catalysed by p-hydroxybenzoate 3-monooxygenase: pobA (Rmet_4018), pobA (Rmet_5490).
Benzoate => (1R,6S)-1,6-Dihydroxycyclohexa-2,4-diene-1-carboxylate. Benzoate + NADPH + H+ + Oxygen <=> (1R,6S)-1,6-Dihydroxycyclohexa-2,4-diene-1-carboxylate + NADP+ (R05622, EC 1.14.12.10). Catalysed by benzoate/toluate 1,2-dioxygenase subunit alpha: benA; benzoate/toluate 1,2-dioxygenase subunit beta: benB; benzoate/toluate 1,2-dioxygenase reductase component: benC.
2,3-Dihydroxytoluene => 2-Hydroxy-6-keto-2,4-heptadienoate. 2,3-Dihydroxytoluene + Oxygen <=> 2-Hydroxy-6-keto-2,4-heptadienoate (R04089, EC 1.13.11.2). Catalysed by catechol 2,3-dioxygenase: dmpB.
Toluene => o-Cresol. Toluene + Oxygen + NADH + H+ <=> o-Cresol + NAD+ + H2O (R03560, EC 1.14.13.243). Catalysed by phenol/toluene 2-monooxygenase (NADH) P3/A3: tomA3, phyC; phenol/toluene 2-monooxygenase (NADH) P1/A1: tomA1, phyA; phenol/toluene 2-monooxygenase (NADH) P2/A2: tomA2, phyB; phenol/toluene 2-monooxygenase (NADH) P4/A4: tomA4, phyD; phenol/toluene 2-monooxygenase (NADH) P5/A5: tomA5, phyE; phenol/toluene 2-monooxygenase (NADH) P0/A0: tomA0, Rmet_1787.
o-Cresol => 2,3-Dihydroxytoluene. o-Cresol + Oxygen + NADH + H+ <=> 2,3-Dihydroxytoluene + NAD+ + H2O (R03608, EC 1.14.13.243). Catalysed by phenol/toluene 2-monooxygenase (NADH) P3/A3: tomA3, phyC; phenol/toluene 2-monooxygenase (NADH) P1/A1: tomA1, phyA; phenol/toluene 2-monooxygenase (NADH) P2/A2: tomA2, phyB; phenol/toluene 2-monooxygenase (NADH) P4/A4: tomA4, phyD; phenol/toluene 2-monooxygenase (NADH) P5/A5: tomA5, phyE; phenol/toluene 2-monooxygenase (NADH) P0/A0: tomA0, Rmet_1787.
Toluene => 3-Cresol. Toluene + Oxygen + NADPH + H+ <=> 3-Cresol + NADP+ + H2O (R03562, EC 1.14.13.-). Catalysed by toluene monooxygenase system protein A: tmoA; toluene monooxygenase system protein B: tmoB; toluene monooxygenase system ferredoxin subunit: tmoC; toluene monooxygenase system protein D: tmoD; toluene monooxygenase system protein E: tmoE; toluene monooxygenase electron transfer component: Rmet_1311.
Toluene => 4-Cresol. Toluene + NADH + H+ + Oxygen <=> 4-Cresol + NAD+ + H2O (R05666, EC 1.14.13.236). Catalysed by toluene monooxygenase system protein A: tmoA; toluene monooxygenase system protein B: tmoB; toluene monooxygenase system ferredoxin subunit: tmoC; toluene monooxygenase system protein D: tmoD; toluene monooxygenase system protein E: tmoE; toluene monooxygenase electron transfer component: Rmet_1311.
Phenol => 4-Hydroxybenzoate. 4-Hydroxybenzoate <=> Phenol + CO2 (R01238, EC 4.1.1.61). Catalysed by flavin prenyltransferase: ubiX (Rmet_3205).
3-Vinylcatechol => 2-Hydroxy-6-oxoocta-2,4,7-trienoate. 3-Vinylcatechol + Oxygen <=> 2-Hydroxy-6-oxoocta-2,4,7-trienoate (R05404, EC 1.13.11.2). Catalysed by catechol 2,3-dioxygenase: dmpB.
2-Hydroxy-6-oxoocta-2,4,7-trienoate => Acrylic acid + 2-Hydroxy-2,4-pentadienoate. 2-Hydroxy-6-oxoocta-2,4,7-trienoate + H2O <=> 2-Hydroxy-2,4-pentadienoate + Acrylic acid (R05362, EC 3.7.1.9). Catalysed by 2-hydroxymuconate-semialdehyde hydrolase: Rmet_1306.
2-Chloromaleylacetate => 2-Maleylacetate. 2-Chloromaleylacetate + NADH <=> 2-Maleylacetate + NAD+ + Cl- (R05355, EC 1.3.1.32). Catalysed by maleylacetate reductase: macA (Rmet_5063).
3-(3-Hydroxyphenyl)propanoic acid => 3-(2,3-Dihydroxyphenyl)propanoate. 3-(3-Hydroxyphenyl)propanoic acid + Oxygen + NADH + H+ <=> 3-(2,3-Dihydroxyphenyl)propanoate + H2O + NAD+ (R06786, EC 1.14.13.127). Catalysed by 3-(3-hydroxy-phenyl)propionate hydroxylase: Rmet_0339.
1-Hydroxymethylnaphthalene => 1-Naphthaldehyde. 1-Hydroxymethylnaphthalene + NAD+ <=> 1-Naphthaldehyde + NADH + H+ (R06917, EC 1.1.1.1). Catalysed by S-(hydroxymethyl)glutathione dehydrogenase / alcohol dehydrogenase: Rmet_0545, frmA (Rmet_4784); alcohol dehydrogenase, propanol-preferring: adh (Rmet_1093), Rmet_5545.
(2-Naphthyl)methanol => 2-Naphthaldehyde. (2-Naphthyl)methanol + NAD+ <=> 2-Naphthaldehyde + NADH + H+ (R06927, EC 1.1.1.1). Catalysed by S-(hydroxymethyl)glutathione dehydrogenase / alcohol dehydrogenase: Rmet_0545, frmA; alcohol dehydrogenase, propanol-preferring: adh, Rmet_5545.
2-Bromomaleylacetate => 2-Maleylacetate. 2-Bromomaleylacetate + NADH + H+ <=> 2-Maleylacetate + NAD+ + Bromide (R07781, EC 1.3.1.32). Catalysed by maleylacetate reductase: macA.
2-Fluorobenzoate => 6-Fluorocyclohexadiene-cis,cis-1,2-diol-1-carboxylate. 2-Fluorobenzoate + NADH + H+ + Oxygen <=> 6-Fluorocyclohexadiene-cis,cis-1,2-diol-1-carboxylate + NAD+ (R08101, EC 1.14.12.10). Catalysed by benzoate/toluate 1,2-dioxygenase subunit alpha: benA; benzoate/toluate 1,2-dioxygenase subunit beta: benB; benzoate/toluate 1,2-dioxygenase reductase component: benC.
3-Fluorobenzoate => 5-Fluorocyclohexadiene-cis,cis-1,2-diol-1-carboxylate. 3-Fluorobenzoate + NADH + H+ + Oxygen <=> 5-Fluorocyclohexadiene-cis,cis-1,2-diol-1-carboxylate + NAD+ (R08109, EC 1.14.12.10). Catalysed by benzoate/toluate 1,2-dioxygenase subunit alpha: benA; benzoate/toluate 1,2-dioxygenase subunit beta: benB; benzoate/toluate 1,2-dioxygenase reductase component: benC.
5-Fluorocyclohexadiene-cis,cis-1,2-diol-1-carboxylate => 4-Fluorocatechol. 5-Fluorocyclohexadiene-cis,cis-1,2-diol-1-carboxylate + NAD+ <=> 4-Fluorocatechol + NADH + CO2 + H+ (R08112, EC 1.3.1.25). Catalysed by dihydroxycyclohexadiene carboxylate dehydrogenase: benD.
4-Fluorobenzoate => 4-Fluorocyclohexadiene-cis,cis-1,2-diol-1-carboxylate. 4-Fluorobenzoate + NADH + H+ + Oxygen <=> 4-Fluorocyclohexadiene-cis,cis-1,2-diol-1-carboxylate + NAD+ (R08110, EC 1.14.12.10). Catalysed by benzoate/toluate 1,2-dioxygenase subunit alpha: benA; benzoate/toluate 1,2-dioxygenase subunit beta: benB; benzoate/toluate 1,2-dioxygenase reductase component: benC.
4-Fluorocyclohexadiene-cis,cis-1,2-diol-1-carboxylate => 4-Fluorocatechol. 4-Fluorocyclohexadiene-cis,cis-1,2-diol-1-carboxylate + NAD+ <=> 4-Fluorocatechol + NADH + CO2 + H+ (R08113, EC 1.3.1.25). Catalysed by dihydroxycyclohexadiene carboxylate dehydrogenase: benD.

[Modules complete in this genome]
Benzene degradation, benzene => catechol (M00548)
Benzoate degradation, benzoate => catechol / methylbenzoate => methylcatechol (M00551)
Catechol ortho-cleavage, catechol => 3-oxoadipate (M00568)
Catechol meta-cleavage, catechol => acetyl-CoA / 4-methylcatechol => propanoyl-CoA (M00569)
